One subsystem of MGYG000311580.gff (ParkinsonLab/ChickenGIT_modeling), a genome-scale metabolic model of an organism or community that the file does not name: 7 reactions and 2 genes.

- Glucose-1-phosphate ⇌ D-glucose-6-phosphate in the cytosol. alpha-D-Glucose 1-phosphate 1,6-phosphomutase (EC 5.4.2.2, 2.7.5.1), encoded by MGYG000311580_1_177042_178574.
- Ribose 1-phosphate ⇌ ribose-5-phosphate in the cytosol. D-Ribose 1,5-phosphomutase (EC 5.4.2.2, 2.7.5.1), encoded by MGYG000311580_1_177042_178574.
- alpha-D-Hexose 1-phosphate ⇌ alpha-D-Hexose 6-phosphate in the cytosol. alpha-D-Hexose 1-phosphate 1,6-phosphomutase (EC 5.4.2.2, 2.7.5.1), encoded by MGYG000311580_1_177042_178574.
- branching glycogen → Glycogen in the cytosol. 1,4-alpha-glucan branching enzyme (glycogen -> bglycogen) (EC 2.4.1.18), encoded by MGYG000311580_9_36093_37949.
- Amylose ⇌ Glycogen in the cytosol. 1,4-alpha-glucan branching enzyme (EC 2.4.1.18), encoded by MGYG000311580_9_36093_37949.
- Glucose-1-phosphate ⇌ beta-D-Glucose 6-phosphate in the cytosol. alpha-D-glucose 1,6-phosphomutase (EC 5.4.2.2, 2.7.5.1), encoded by MGYG000311580_1_177042_178574.
- Ribose 1-phosphate ⇌ alpha-D-Ribose 5-phosphate in the cytosol. D-Ribose 1,5-phosphomutase (EC 5.4.2.2, 2.7.5.1), encoded by MGYG000311580_1_177042_178574.

Genes: MGYG000311580_1_177042_178574, MGYG000311580_9_36093_37949

Subsystem: glycogen biosynthesis III (from alpha-maltose 1-phosphate)